filtered-Reactions.tbl (DriesClose/Validation-PaRMMoSaHN): photorespiration II
Organism: an organism or community that the file does not name
4 reactions and 4 genes.

reaction | equation | compartment | EC | gene rule | PMID
rxn08647_c0: ATP:(R)-glycerate 2-phosphotransferase | ATP + Glycerate -> H+ + ADP + 2-Phospho-D-glycerate | cytosol | 2.7.1.31 | BPNJPA_07900 | -
rxn01106_c0: 2-Phospho-D-glycerate 2,3-phosphomutase | 2-Phospho-D-glycerate <-> 3-Phosphoglycerate | cytosol | 5.4.2.12 | BPNJPA_06155 or BPNJPA_10385 | -
rxn00692_c0: 5,10-Methylenetetrahydrofolate:glycine hydroxymethyltransferase | H2O + Glycine + 5-10-Methylenetetrahydrofolate <-> L-Serine + Tetrahydrofolate | cytosol | 2.1.2.1 | BPNJPA_09580 | -
rxn15964_c0: 5,10-methylenetetrahydromethanopterin:glycine hydroxymethyltransferase | L-Serine + H4MPT -> H2O + Glycine + 5,10-Methylenetetrahydromethanopterin | cytosol | 2.1.2.1 | BPNJPA_09580 | - Closed in the default model.